AGORA2 Clostridioides difficile 70 100 2010: Nucleotide interconversion
Organism: Clostridioides difficile 70 100 2010
58 reactions and 47 genes.

- 2,3-cyclic UMP(1-) + H2O → 3-UMP(2-) + H+ in the cytosol. 2,3-Cyclic UMP 3-nucleotidohydrolase (EC 3.1.4.16), encoded by HMPREF9945_RS14770 or HMPREF9945_RS04940 or HMPREF9945_RS04945.
- 2,3-Cyclic CMP + H2O → 3-cmp + H+ in the cytosol. 2,3-Cyclic CMP 3-nucleotidohydrolase (EC 3.1.4.16), encoded by HMPREF9945_RS14770 or HMPREF9945_RS04940 or HMPREF9945_RS04945.
- 2,3-Cyclic AMP + H2O → 3-AMP(2-) + H+ in the cytosol. 2,3-Cyclic AMP 3-nucleotidohydrolase (EC 3.1.4.16), encoded by HMPREF9945_RS04945 or HMPREF9945_RS14770 or HMPREF9945_RS04940.
- 2,3-Cyclic GMP + H2O → 3-GMP + H+ in the cytosol. 2,3-Cyclic GMP 3-nucleotidohydrolase (EC 3.1.4.16), encoded by HMPREF9945_RS04945 or HMPREF9945_RS04940 or HMPREF9945_RS14770.
- AMP + ATP ⇌ 2 ADP in the cytosol. Adenylate Kinase (EC 2.7.4.3), encoded by 1002369.4.988_17.peg.
- AMP + dTTP ⇌ ADP + dTDP in the cytosol. adenylate kinase (dTTP), encoded by 1002369.4.988_17.peg.
- AMP + triphosphate(5-) ⇌ ADP + Diphosphate in the cytosol. adenylate kinase (Inorganic triphosphate) (EC 2.7.4.3), encoded by KNZ77_RS00770 [WP_009887904.1] or HMPREF9945_RS12970.
- AMP + GTP ⇌ ADP + GDP in the cytosol. Adentylate Kinase (GTP) (EC 2.7.4.10, 2.7.4.4), encoded by 1002369.4.988_17.peg.
- ADPribose + H2O → AMP + 2 H+ + alpha-D-Ribose 5-phosphate in the cytosol. ADPribose Diphosphatase (EC 3.6.1.13), encoded by KNZ77_RS05965 [WP_003428379.1] or HMPREF9945_RS04345 or HMPREF9945_RS07035.
- AMP + H2O + H+ → IMP + Ammonium in the cytosol. Adenosine Monophosphate Deaminase (EC 3.5.4.17, 3.5.4.6), encoded by KNZ77_RS14065 [WP_003436788.1].
- L-aspartate + GTP + IMP → N6-(1,2-Dicarboxyethyl)-AMP + GDP + 2 H+ + phosphate in the cytosol. Adenylosuccinate Synthase (EC 6.3.4.4), encoded by 1002369.4.317.peg.
- H2O + IMP + NAD+ → H+ + NADH + Xanthosine 5-phosphate in the cytosol. IMP Dehydrogenase (EC 1.1.1.205), encoded by 1002369.4.616_19.peg.
- ATP + L-glutamine + H2O + Xanthosine 5-phosphate → AMP + L-glutamate + GMP + 2 H+ + Diphosphate in the cytosol. GMP Synthase (EC 6.3.5.2), encoded by 1002369.4.3230_17.peg.
- ATP + GMP ⇌ ADP + GDP in the cytosol. Guanylate Kinase (GMP:ATP) (EC 2.7.4.8), encoded by (gmk [WP_004454902.1] or HMPREF9945_RS00670) or (HMPREF9945_RS00670 or gmk [WP_004454902.1]).
- dATP + GMP ⇌ dADP + GDP in the cytosol. guanylate kinase (GMPdATP) (EC 2.7.4.8), encoded by gmk [WP_004454902.1] or HMPREF9945_RS00670.
- AMP + dATP ⇌ ADP + dADP in the cytosol. adenylate kinase (dATP), encoded by 1002369.4.988_17.peg.
- ATP + dAMP(2-) ⇌ ADP + dADP in the cytosol. ATP:AMP Phosphotransferase Ec:2.7.4.11, encoded by KNZ77_RS00770 [WP_009887904.1] or HMPREF9945_RS12970.
- GMP + H2O → Guanosine + phosphate in the cytosol. 5-Nucleotidase (GMP) (EC 3.1.3.5), encoded by HMPREF9945_RS00925.
- Guanosine + H2O + H+ ⇌ Ammonium + xanthosine in the cytosol. Guanosine Aminohydrolase (EC 3.5.4.15), encoded by HMPREF9945_RS10455.
- phosphate + xanthosine ⇌ alpha-D-Ribose 1-phosphate + Xanthine in the cytosol. Purine-Nucleoside Phosphorylase (Xanthosine) (EC 2.4.2.-, 2.4.2.1), encoded by HMPREF9945_RS07015 or WP_003438160.1.
- Adenosine + phosphate ⇌ Adenine + alpha-D-Ribose 1-phosphate in the cytosol. Purine-Nucleoside Phosphorylase (Adenosine) (EC 2.4.2.1), encoded by HMPREF9945_RS07015 or WP_003438160.1.
- Adenine + H2O + H+ → Hypoxanthine + Ammonium in the cytosol. adenine deaminase (EC 3.5.4.2), encoded by ade [WP_003439445.1] or HMPREF9945_RS04620.
- H2O + Hypoxanthine + NAD+ → H+ + NADH + Xanthine in the cytosol. hypoxanthine dehydrogenase (EC 1.17.1.4), encoded by (HMPREF9945_RS16530 or HMPREF9945_RS16715) or (HMPREF9945_RS14685 or HMPREF9945_RS16025) or (HMPREF9945_RS16720 or HMPREF9945_RS16530 or HMPREF9945_RS16020).
- H2O + Xanthosine 5-phosphate → phosphate + xanthosine in the cytosol. 5-Nucleotidase (XMP) (EC 3.1.3.5), encoded by HMPREF9945_RS00925.
- H2O + adenosine 3,5-bismonophosphate(4-) → AMP + phosphate in the cytosol. 3, 5-Bisphosphate Nucleotidase (EC 3.1.3.7, 3.1.3.97), no gene assigned.
- ATP + Ammonium + UTP → ADP + CTP + 2 H+ + phosphate in the cytosol. CTP Synthase (NH3) (EC 6.3.4.2), encoded by HMPREF9945_RS04445 or KNZ77_RS08815 [WP_003439524.1].
- AMP + CTP ⇌ ADP + CDP in the cytosol. adenylate kinase (CTP), encoded by 1002369.4.988_17.peg.
- ATP + CMP ⇌ ADP + CDP in the cytosol. Cytidylate Kinase (CMP) (EC 2.7.4.14, 2.7.4.25), encoded by cmk [WP_003439454.1] or HMPREF9945_RS04600 or HMPREF9945_RS14510.
- CDP + Reduced thioredoxin → dCDP + H2O + Oxidized thioredoxin in the cytosol. Ribonucleoside-Diphosphate Reductase (CDP) (EC 1.17.4.1), encoded by HMPREF9945_RS03255 and unknown gene and HMPREF9945_RS03250.
- AMP + dCTP ⇌ ADP + dCDP in the cytosol. adenylate kinase (dCTP), encoded by 1002369.4.988_17.peg.
- ATP + dCMP ⇌ ADP + dCDP in the cytosol. Cytidylate Kinase (dCMP) (EC 2.7.4.13, 2.7.4.14, 2.7.4.25), encoded by cmk [WP_003439454.1] or HMPREF9945_RS04600 or HMPREF9945_RS14510.
- CTP + Reduced thioredoxin → dCTP + H2O + Oxidized thioredoxin in the cytosol. ribonucleoside-triphosphate reductase (CTP) (EC 1.17.4.2), encoded by HMPREF9945_RS10890.
- ATP + Cytidine → ADP + CMP + H+ in the cytosol. ATPcytidine 5-Phosphotransferase (EC 2.7.1.213, 2.7.1.48), encoded by HMPREF9945_RS09835 or KNZ77_RS03080 [WP_003436982.1].
- Cytidine + GTP → CMP + GDP + H+ in the cytosol. cytidine kinase (GTP) (EC 2.7.1.213, 2.7.1.48), encoded by HMPREF9945_RS09835 or KNZ77_RS03080 [WP_003436982.1].
- Cytidine + ITP(3-) → CMP + H+ + IDP(3-) in the cytosol. ITPcytidine 5-phosphotransferase (EC 2.7.4.14), encoded by cmk [WP_003439454.1] or HMPREF9945_RS14510 or HMPREF9945_RS04600.
- Cytidine + UTP → CMP + H+ + UDP in the cytosol. UTPcytidine 5-phosphotransferase (EC 2.7.1.48), encoded by KNZ77_RS03080 [WP_003436982.1] or HMPREF9945_RS09835.
- ATP + dGMP ⇌ ADP + dGDP in the cytosol. Deoxyguanylate Kinase (dGMP:ATP) (EC 2.7.4.12, 2.7.4.13, 2.7.4.8), encoded by (gmk [WP_004454902.1] or HMPREF9945_RS00670) or (gmk [WP_004454902.1] or HMPREF9945_RS00670).
- AMP + dGTP ⇌ ADP + dGDP in the cytosol. adenylate kinase (dGTP), encoded by 1002369.4.988_17.peg.
- Deoxyuridine + phosphate ⇌ 2-Deoxy-D-ribose 1-phosphate + uracil in the cytosol. Deoxyuridine Phosphorylase (EC 2.4.2.1, 2.4.2.2, 2.4.2.3, 2.4.2.4), encoded by HMPREF9945_RS07015 or (KNZ77_RS05990 [WP_009896135.1] or HMPREF9945_RS07010) or WP_003438160.1.
- ATP + Nucleoside phosphate ⇌ ADP + Nucleoside diphosphate in the cytosol. ATP:nucleoside-phosphate phosphotransferase, encoded by HMPREF9945_RS00670 or gmk [WP_004454902.1].
- dAMP(2-) + H2O → 2-deoxyadenosine + phosphate in the cytosol. 5-Nucleotidase (dAMP) (EC 3.1.3.5, 3.1.3.89), encoded by HMPREF9945_RS00925.
- 2-deoxyadenosine + H2O + H+ → Deoxyinosine + Ammonium in the cytosol. Deoxyadenosine Deaminase (EC 3.5.4.4), encoded by HMPREF9945_RS04250 or add [WP_004454392.1].
- AMP + H2O → Adenosine + phosphate in the cytosol. 5-Nucleotidase (AMP) (EC 3.1.3.5), encoded by HMPREF9945_RS00925.
- Adenosine + ATP → ADP + AMP + H+ in the cytosol. Adenosine Kinase (EC 2.7.1.20, 2.7.1.74), encoded by HMPREF9945_RS07495 or coaE [WP_003438041.1].
- dGMP + H2O → Deoxyguanosine + phosphate in the cytosol. 5-Nucleotidase (dGMP) (EC 3.1.3.5, 3.1.3.89), encoded by HMPREF9945_RS00925.
- ADP + Reduced thioredoxin → dADP + H2O + Oxidized thioredoxin in the cytosol. Ribonucleoside-Diphosphate Reductase (ADP) (EC 1.17.4.1), encoded by HMPREF9945_RS03250 and unknown gene and HMPREF9945_RS03255.
- GDP + Reduced thioredoxin → dGDP + H2O + Oxidized thioredoxin in the cytosol. Ribonucleoside-Diphosphate Reductase (GDP) (EC 1.17.4.1), encoded by HMPREF9945_RS03250 and unknown gene and HMPREF9945_RS03255.
- Reduced thioredoxin + UDP → dUDP + H2O + Oxidized thioredoxin in the cytosol. Ribonucleoside-Diphosphate Reductase (UDP) (EC 1.17.4.1), encoded by unknown gene and HMPREF9945_RS03255 and HMPREF9945_RS03250.
- AMP + dUTP ⇌ ADP + dUDP in the cytosol. adenylate kinase (dUTP), encoded by 1002369.4.988_17.peg.
- ATP + dUMP ⇌ ADP + dUDP in the cytosol. ATP:dUMP Phosphotransferase (EC 3.2.1.18), encoded by gmk [WP_004454902.1] or HMPREF9945_RS00670.
- ATP + Reduced thioredoxin → dATP + H2O + Oxidized thioredoxin in the cytosol. ribonucleoside-triphosphate reductase (ATP) (EC 1.17.4.2), encoded by HMPREF9945_RS10890.
- GTP + Reduced thioredoxin → dGTP + H2O + Oxidized thioredoxin in the cytosol. ribonucleoside-triphosphate reductase (GTP) (EC 1.17.4.2), encoded by HMPREF9945_RS10890.
- Reduced thioredoxin + UTP → dUTP + H2O + Oxidized thioredoxin in the cytosol. ribonucleoside-triphosphate reductase (UTP) (EC 1.17.4.2), encoded by HMPREF9945_RS10890.
- ATP + H+ + sulfate → 5-adenylyl sulfate(2-) + Diphosphate in the cytosol. Sulfate Adenylyltransferase (EC 2.7.7.4), encoded by 1002369.4.2800_11.peg or 1002369.4.2801_4.peg.
- dUMP + 5,10-Methylenetetrahydrofolate → 7,8-Dihydrofolate + dTMP in the cytosol. Thymidylate Synthase (EC 2.1.1.45), no gene assigned.
- ATP + dTMP → ADP + dTDP in the cytosol. DTMP Kinase (EC 2.7.4.12, 2.7.4.13, 2.7.4.9), encoded by HMPREF9945_RS12415 or KNZ77_RS17860 [WP_009892113.1].
- ATP + UMP ⇌ ADP + UDP in the cytosol. UMP Kinase (EC 2.7.4.14, 2.7.4.22, 2.7.4.4), encoded by (HMPREF9945_RS12970 or KNZ77_RS00770 [WP_009887904.1]) or (gmk [WP_004454902.1] or HMPREF9945_RS00670).
- AMP + UTP ⇌ ADP + UDP in the cytosol. Uridine triphosphate:AMP phosphotransferase (EC 2.7.4.10), encoded by 1002369.4.988_17.peg.

Genes: HMPREF9945_RS14770, HMPREF9945_RS04940, HMPREF9945_RS04945, ade, HMPREF9945_RS04620, 1002369.4.988_17.peg, KNZ77_RS00770, HMPREF9945_RS12970, HMPREF9945_RS07495, coaE, KNZ77_RS05965, HMPREF9945_RS04345, HMPREF9945_RS07035, 1002369.4.317.peg, KNZ77_RS14065, HMPREF9945_RS04445, KNZ77_RS08815, HMPREF9945_RS09835, KNZ77_RS03080, cmk, HMPREF9945_RS14510, HMPREF9945_RS04600, HMPREF9945_RS04250, add, gmk, HMPREF9945_RS00670, HMPREF9945_RS12415, KNZ77_RS17860, HMPREF9945_RS07015, KNZ77_RS05990, HMPREF9945_RS07010, WP_003438160.1, 1002369.4.3230_17.peg, HMPREF9945_RS16530, HMPREF9945_RS16715, HMPREF9945_RS14685, HMPREF9945_RS16025, HMPREF9945_RS16720, HMPREF9945_RS16020, 1002369.4.616_19.peg, HMPREF9945_RS00925, HMPREF9945_RS03250, HMPREF9945_RS03255, HMPREF9945_RS10890, 1002369.4.2800_11.peg, 1002369.4.2801_4.peg, HMPREF9945_RS10455